L-phenylalanine biosynthesis II in an organism or community that the file does not name
Subsystem of GCA_000018045.1 (dienerlab/2026_strain_course), a genome-scale metabolic model of an organism or community that the file does not name. It holds 4 reactions and 9 genes.

1. L-arogenate hydro-lyase (decarboxylating; L-phenylalanine-forming), EC 4.2.1.51
   H+ + Pretyrosine → H2O + CO2 + L-Phenylalanine  (cytosol)
   Genes: CP000822_1_3261
   KEGG R00691; MetaNetX MNXR95958

2. Chorismate pyruvatemutase, EC 5.4.99.5
   Chorismate → Prephenate  (cytosol)
   Genes: CP000822_1_1049 or CP000822_1_2122 or CP000822_1_3261 or CP000822_1_3262 or CP000822_1_438 or CP000822_1_771
   KEGG R01715; MetaNetX MNXR96708

3. prephenate hydro-lyase (decarboxylating; phenylpyruvate-forming), EC 4.2.1.51
   H+ + Prephenate → H2O + CO2 + Phenylpyruvate  (cytosol)
   Genes: CP000822_1_3261
   MetaNetX MNXR103123

4. L-arogenate:2-oxoglutarate aminotransferase, EC 2.6.1.1, 2.6.1.57, 2.6.1.27
   Oxaloacetate + Pretyrosine ⇌ L-Aspartate + Prephenate  (cytosol)
   Genes: CP000822_1_1771 or CP000822_1_3212 or CP000822_1_90
   KEGG R01731; MetaNetX MNXR107146